Cardiolipin Biosynthesis CL(16:0/18:1(11Z)/20:0/20:0) (SMP0098538, PW099561)

Organism: Drosophila melanogaster
Category: Metabolic

Description:
Cardiolipin (CL) is an important component of the inner mitochondrial membrane where it constitutes about 20% of the total lipid composition. It is essential for the optimal function of numerous enzymes that are involved in mitochondrial energy metabolism (Wikipedia). Cardiolipin biosynthesis occurs mainly in the mitochondria, but there also exists an alternative synthesis route for CDP-diacylglycerol that takes place in the endoplasmic reticulum. This second route may supplement this pathway. All membrane-localized enzymes are coloured dark green in the image. First, dihydroxyacetone phosphate (or glycerone phosphate) from glycolysis is used by the cytosolic enzyme glycerol-3-phosphate dehydrogenase [NAD(+)] to synthesize sn-glycerol 3-phosphate. Second, the mitochondrial outer membrane enzyme glycerol-3-phosphate acyltransferase esterifies an acyl-group to the sn-1 position of sn-glycerol 3-phosphate to form 1-acyl-sn-glycerol 3-phosphate (lysophosphatidic acid or LPA). Third, the enzyme 1-acyl-sn-glycerol-3-phosphate acyltransferase converts LPA into phosphatidic acid (PA or 1,2-diacyl-sn-glycerol 3-phosphate) by esterifying an acyl-group to the sn-2 position of the glycerol backbone. PA is then transferred to the inner mitochondrial membrane to continue cardiolipin synthesis. Fourth, magnesium-dependent phosphatidate cytidylyltransferase catalyzes the conversion of PA into CDP-diacylglycerol. Fifth, CDP-diacylglycerol--glycerol-3-phosphate 3-phosphatidyltransferase synthesizes phosphatidylglycerophosphate (PGP). Sixth, phosphatidylglycerophosphatase and protein-tyrosine phosphatase dephosphorylates PGP to form phosphatidylglycerol (PG). Last, cardiolipin synthase catalyzes the synthesis of cardiolipin by transferring a phosphatidyl group from a second CDP-diacylglycerol to PG. It requires a divalent metal cation cofactor.

Proteins:
Phosphatidate cytidylyltransferase (CdsA-RA, B6IDT4); BcDNA.GH07066 (mino, Q9Y137); 1-acyl-sn-glycerol-3-phosphate acyltransferase (Agpat1, Q9VYJ4); Glycerol-3-phosphate dehydrogenase [NAD(+)], cytoplasmic (Gpdh, Q9VML0); CDP-diacylglycerol--glycerol-3-phosphate 3-phosphatidyltransferase (PL D, Q9VE36); Phosphatidylglycerophosphatase and protein-tyrosine phosphatase 1 (PTPMT1, Q9VCI6); Probable cardiolipin synthase (CMP-forming) (CLS, Q9VBN4)

Metabolites:
CDP-DG(16:0/18:1(11Z)); CDP-DG(20:0/20:0); CL(16:0/18:1(11Z)/20:0/20:0); Coenzyme A; Cytidine monophosphate; Cytidine triphosphate; Dihydroxyacetone phosphate; Glycerol 3-phosphate; Hydrogen Ion; LPA(16:0/0:0); NAD; NADH; PA(16:0/18:1(11Z)); PG(16:0/18:1(11Z)); PGP(16:0/18:1(11Z)); Palmityl-CoA; Phosphate; Pyrophosphate; Water; cis-Vaccenoyl-CoA

Reactions and transport:
1. NADH + Dihydroxyacetone phosphate + Hydrogen Ion => NAD + Glycerol 3-phosphate; enzyme: Glycerol-3-phosphate dehydrogenase [NAD(+)], cytoplasmic (Gpdh)
2. Palmityl-CoA + Glycerol 3-phosphate => Coenzyme A + LPA(16:0/0:0); enzyme: BcDNA.GH07066 (mino)
3. LPA(16:0/0:0) + cis-Vaccenoyl-CoA => Coenzyme A + PA(16:0/18:1(11Z)); enzyme: 1-acyl-sn-glycerol-3-phosphate acyltransferase (Agpat1)
4. Transport: PA(16:0/18:1(11Z)) [Mitochondrial Outer Membrane] => PA(16:0/18:1(11Z)) [Mitochondrial Inner Membrane]
5. Cytidine triphosphate + PA(16:0/18:1(11Z)) => CDP-DG(16:0/18:1(11Z)) + Pyrophosphate; enzyme: Phosphatidate cytidylyltransferase (CdsA-RA); EC 2.7.7.41
6. CDP-DG(16:0/18:1(11Z)) + Glycerol 3-phosphate => Cytidine monophosphate + PGP(16:0/18:1(11Z)); enzyme: CDP-diacylglycerol--glycerol-3-phosphate 3-phosphatidyltransferase (PL D); EC 2.7.8.5
7. Water + PGP(16:0/18:1(11Z)) => PG(16:0/18:1(11Z)) + Phosphate; enzyme: Phosphatidylglycerophosphatase and protein-tyrosine phosphatase 1 (PTPMT1)
8. CDP-DG(20:0/20:0) + PG(16:0/18:1(11Z)) => Cytidine monophosphate + CL(16:0/18:1(11Z)/20:0/20:0); enzyme: Probable cardiolipin synthase (CMP-forming) (CLS)

Linked pathways:
Glycolysis via Dihydroxyacetone phosphate